SRR22360832_bin.9 (ParkinsonLab/Chicken_microbiome): di-trans,poly-cis-undecaprenyl phosphate biosynthesis
Organism: an organism or community that the file does not name
9 reactions and 2 genes.
The model file names no subsystems; reactions are grouped by the subsystem or pathway that their identifiers have in BiGG, VMH, KEGG or MetaCyc, so a group may be only a fragment of its pathway.

1. (2E,6E)-farnesyl-diphosphate:isopentenyl-diphosphate cistransferase (adding 8 isopentenyl units), EC 2.5.1.31
   7 Isopentenyldiphosphate + trans,trans,cis-Geranylgeranyl diphosphate → 7 PPi + 7 H+ + Bactoprenyl diphosphate  (cytosol)
   Genes: k141_201889_4811_5512

2. Undecaprenyl-diphosphate phosphohydrolase, EC 3.6.1.27
   H2O + Bactoprenyl diphosphate → Phosphate + 2 H+ + Undecaprenylphosphate  (cytosol)
   Genes: k141_239790_2916_3719

3. trans,trans,cis-geranylgeranyl-diphosphate:isopentenyl-diphosphate, EC 2.5.1.31
   H+ + Isopentenyldiphosphate + trans,trans,cis-Geranylgeranyl diphosphate → PPi + ditrans,dicis-Pentaprenyl diphosphate  (cytosol)
   Genes: k141_201889_4811_5512

4. ditrans,dicis-pentaprenyl-diphosphate:isopentenyl-diphosphate, EC 2.5.1.31
   Isopentenyldiphosphate + ditrans,dicis-Pentaprenyl diphosphate → PPi + H+ + ditrans,tricis-Hexaprenyl diphosphate  (cytosol)
   Genes: k141_201889_4811_5512

5. ditrans,tricis-hexaprenyl-diphosphate:isopentenyl-diphosphate, EC 2.5.1.31
   Isopentenyldiphosphate + ditrans,tricis-Hexaprenyl diphosphate → PPi + H+ + ditrans,tetracis-Heptaprenyl diphosphate  (cytosol)
   Genes: k141_201889_4811_5512

6. ditrans,tetracis-heptaprenyl-diphosphate:isopentenyl-diphosphate, EC 2.5.1.31
   Isopentenyldiphosphate + ditrans,tetracis-Heptaprenyl diphosphate → PPi + H+ + ditrans,pentacis-Octaprenyl diphosphate  (cytosol)
   Genes: k141_201889_4811_5512

7. ditrans,pentacis-octaprenyl-diphosphate:isopentenyl-diphosphate, EC 2.5.1.31
   Isopentenyldiphosphate + ditrans,pentacis-Octaprenyl diphosphate → PPi + H+ + ditrans,hexacis-Nonaprenyl diphosphate  (cytosol)
   Genes: k141_201889_4811_5512

8. ditrans,hexacis-nonaprenyl-diphosphate:isopentenyl-diphosphate, EC 2.5.1.31
   Isopentenyldiphosphate + ditrans,hexacis-Nonaprenyl diphosphate → PPi + 3 H+ + all trans Decaprenyl diphosphate  (cytosol)
   Genes: k141_201889_4811_5512

9. Di-trans-poly-cis-decaprenylcistransferase, EC 2.5.1.31
   Isopentenyldiphosphate + all trans Decaprenyl diphosphate → PPi + H+ + Bactoprenyl diphosphate  (cytosol)
   Genes: k141_201889_4811_5512